A KEGG organism pathway
Organism: Staphylococcus aureus subsp. aureus Mu3 (MRSA/hetero-VISA) (Prokaryotes > Bacteria > Bacilli > Staphylococcus)
The steps and any description are KEGG's general ones. This genome's genes are matched to them by orthology.

Interactions and regulation (reference wiring, genes placed by orthology)
- moaD binds moeB.
- moaD activates moaE.
- SAHV_1609 [iscS]/SAHV_1702 [iscS] activates moeB.
- SAHV_1609 [iscS]/SAHV_1702 [iscS] activates SAHV_1701 [thiI].

Genes
- SAHV_1609: iron-sulfur cofactor synthesis protein homolog [K04487; EC 2.8.1.7]
- SAHV_1702: hypothetical protein [K04487; EC 2.8.1.7]
- SAHV_1608: 5-methylaminomethyl-2-thiouridylate-methyltransf erase [K00566; EC 2.8.1.13]
- moaE (SAHV_2255): molybdopterin converting factor [K03635; EC 2.8.1.12]
- moaA (SAHV_2252): molybdenum cofactor biosynthesis protein A [K03639; EC 4.1.99.22]
- moaD (SAHV_2254): probable molybdopterin synthase small subunit [K03636]
- moeB (SAHV_2260): molybdopterin biosynthesis protein [K21029; EC 2.7.7.80]
- moaC (SAHV_2258): molybdenum cofactor biosynthesis protein C [K03637; EC 4.6.1.17]
- moaB (SAHV_2259): molybdopterin precursor biosynthesis [K03638; EC 2.7.7.75]
- SAHV_1701: hypothetical protein [K03151; EC 2.8.1.4]

This pathway is Sulfur relay system - Staphylococcus aureus subsp. aureus Mu3 (MRSA/hetero-VISA).
KEGG pathway saw04122
Class: Genetic Information Processing > Folding, sorting and degradation

Ubiquitin and ubiquitin-like proteins (Ubls) are signalling messengers that control many cellular functions, such as cell proliferation, apoptosis, and DNA repair. It is suggested that Ub-protein modification evolved from prokaryotic sulfurtransfer systems. Molybdenum cofactor (Moco) and thiamin are sulfur-containing cofactors whose biosynthesis includes a key sulfur transfer step that uses unique sulfur carrier proteins, MoaD and ThiS. Ubiquitin, MoaD, and ThiS are all structurally related proteins whose C-termini are activated through adenylation by homologous E1-like enzymes. s2T biosynthesis may share similar chemistry with Moco and thiamin synthesis. In Saccharomyces cerevisiae, Urm1 and Uba4 function as part of a ubl protein conjugation system, though they have sequence homology to bacterial sulfur-transfer enzymes and the ability to function in sulfur transfer.
